GCA_900475675.1 (dienerlab/2026_strain_course): S-adenosyl-L-methionine salvage I
Organism: an organism or community that the file does not name
10 reactions and 4 genes.

1. S-Adenosyl-L-homocysteine homocysteinylribohydrolase (rxn00143_c0), EC 3.2.2.9
   H2O + S-Adenosyl-homocysteine ⇌ Adenine + S-Ribosylhomocysteine  (cytosol)
   Genes: LS483403_1_1294
   KEGG R00194; MetaNetX MNXR95625

2. Methylthioadenosine methylthioribohydrolase (rxn01021_c0), EC 3.2.2.9
   H2O + 5-Methylthioadenosine ⇌ Adenine + 5-Methylthio-D-ribose  (cytosol)
   Genes: LS483403_1_1294
   KEGG R01401; MetaNetX MNXR101744

3. 5'-deoxyadenosine nuclosidase (rxn08013_c0), EC 3.2.2.9
   H2O + 5'-Deoxyadenosine ⇌ Adenine + 5'-deoxyribose  (cytosol)
   Genes: LS483403_1_1294
   MetaNetX MNXR95069

4. 5'-deoxyadenosine nuclosidase (rxn13649_c0), EC 3.2.2.9
   H2O + 5'-Deoxyadenosine ⇌ Adenine + 5-Deoxy-D-ribose  (cytosol)
   Genes: LS483403_1_1294
   MetaNetX MNXR95069

5. S-(5-deoxy-D-ribos-5-yl)-L-homocysteine homocysteine-lyase (rxn00955_c0), EC 4.4.1.21
   H2O + S-Ribosylhomocysteine ⇌ Homocysteine + D-Ribose  (cytosol)
   Genes: LS483403_1_366

6. 5-Methyltetrahydropteroyltri-L-glutamate:L-homocysteine S-methyltransferase (rxn03052_c0), EC 2.1.1.14
   Homocysteine + 5-Methyltetrahydropteroyltri-L-glutamate → L-Methionine + Tetrahydropteroyltri-L-glutamate  (cytosol)
   Genes: LS483403_1_1004
   KEGG R04405; MetaNetX MNXR101555

7. ATP:L-methionine S-adenosyltransferase (rxn00126_c0), EC 2.5.1.6
   H2O + ATP + L-Methionine → PPi + Phosphate + H+ + S-Adenosyl-L-methionine  (cytosol)
   Genes: LS483403_1_558
   KEGG R00177; MetaNetX MNXR101407

8. 5-methyltetrahydropteroyltri-L-glutamate:L-selenohomocysteine Se-methyltransferase (rxn16206_c0), EC 2.1.1.14
   5-Methyltetrahydropteroyltri-L-glutamate + Selenohomocysteine ⇌ Tetrahydropteroyltri-L-glutamate + Selenomethionine  (cytosol)
   Genes: LS483403_1_1004

9. ATP:L-selenomethione S-adenosyltransferase (rxn03264_c0), EC 2.5.1.6
   H2O + ATP + Selenomethionine → PPi + Phosphate + H+ + Se-Adenosylselenomethionine  (cytosol)
   Genes: LS483403_1_558
   KEGG R04771; MetaNetX MNXR104321

10. S-ribosylhomocysteine lyase (rxn05958_c0), EC 4.4.1.21
   S-Ribosylhomocysteine ⇌ Homocysteine + 4-5-dihydroxy-2-3-pentanedione  (cytosol)
   Genes: LS483403_1_366
   KEGG R01291; MetaNetX MNXR104026